RNA polymerase - Caulobacter sp. NIBR1757
KEGG pathway caub03020
Organism: Caulobacter sp. NIBR1757 (Prokaryotes > Bacteria > Alphaproteobacteria > Caulobacter)
The steps and any description are KEGG's general ones. This genome's genes are matched to them by orthology.
Only part of this genome's gene assignments is listed here.
Class: Genetic Information Processing > Transcription

[Genes]
* rpoA (AMEJIAPC_01738): DNA-directed RNA polymerase subunit alpha [K03040; EC 2.7.7.6]
* rpoB (AMEJIAPC_01036): DNA-directed RNA polymerase subunit beta [K03043; EC 2.7.7.6]
* rpoC (AMEJIAPC_01037): DNA-directed RNA polymerase subunit beta' [K03046; EC 2.7.7.6]
* rpoZ (AMEJIAPC_02565): DNA-directed RNA polymerase subunit omega [K03060; EC 2.7.7.6]
